Transport in an organism or community that the file does not name
Subsystem of NT5006 (franciscozorrilla/melanie_screen_GEMs), a genome-scale metabolic model of an organism or community that the file does not name. It holds 120 reactions and 129 genes.
The model file names no subsystems; reactions are grouped by the subsystem or pathway that their identifiers have in BiGG, VMH, KEGG or MetaCyc, so a group may be only a fragment of its pathway.

1. 2  hydroxymethyl phenol transport inout via proton symport
   H+ [extracellular space] + 2 Hydroxymethyl phenol [extracellular space] <-> H+ [cytosol] + 2 Hydroxymethyl phenol [cytosol]

2. 2 Phosphoglycolate transport inout via proton symport
   H+ [extracellular space] + 2-Phosphoglycolate [extracellular space] <-> 2-Phosphoglycolate [cytosol] + H+ [cytosol]

3. L arabinitol transport via passive diffusion
   L Arabinitol [extracellular space] <-> L Arabinitol [cytosol]

4. N-Acetyl-D-glucosamine transport via PEP:Pyr PTS
   Phosphoenolpyruvate [cytosol] + N-Acetyl-D-glucosamine [extracellular space] -> N-Acetyl-D-glucosamine 6-phosphate [cytosol] + Pyruvate [cytosol]
   Genes: NZ_CP068170_1_147 or NZ_CP068170_1_3274 or (NZ_CP068170_1_1553 and NZ_CP068170_1_288)

5. N acetyl D mannosamine proton symport
   N-Acetyl-D-mannosamine [extracellular space] + H+ [extracellular space] -> N-Acetyl-D-mannosamine [cytosol] + H+ [cytosol]

6. L-alanine transport via ABC system
   ATP [cytosol] + H2O [cytosol] + L-Alanine [extracellular space] -> ADP [cytosol] + L-Alanine [cytosol] + H+ [cytosol] + Phosphate [cytosol]
   Genes: NZ_CP068170_1_2909

7. L-arabinose transport via ABC system, EC 3.6.3.17
   ATP [cytosol] + H2O [cytosol] + L-Arabinose [extracellular space] -> ADP [cytosol] + L-Arabinose [cytosol] + H+ [cytosol] + Phosphate [cytosol]
   Genes: NZ_CP068170_1_1006 or NZ_CP068170_1_281

8. Arbutin transport via PEPPyr PTS
   Phosphoenolpyruvate [cytosol] + Arbutin [extracellular space] -> Arbutin 6-phosphate [cytosol] + Pyruvate [cytosol]
   Genes: NZ_CP068170_1_1553 and NZ_CP068170_1_1794 and NZ_CP068170_1_288

9. L-aspartate transport via ABC system, EC 3.6.3.21
   ATP [cytosol] + H2O [cytosol] + L-Aspartate [extracellular space] -> ADP [cytosol] + L-Aspartate [cytosol] + H+ [cytosol] + Phosphate [cytosol]
   Genes: NZ_CP068170_1_1167

10. L aspartate reversible transport via proton symport
   L-Aspartate [extracellular space] + H+ [extracellular space] <-> L-Aspartate [cytosol] + H+ [cytosol]
   Genes: NZ_CP068170_1_490

11. Calcium efflux  via ABC system, EC 3.6.3, 3.6.3.8
   ATP [cytosol] + Calcium [cytosol] + H2O [cytosol] -> ADP [cytosol] + H+ [cytosol] + Phosphate [cytosol] + Calcium [extracellular space]
   Genes: NZ_CP068170_1_609

12. Cadmium transport out via ABC system, EC 3.6.3.46
   ATP [cytosol] + Cadmium [cytosol] + H2O [cytosol] -> ADP [cytosol] + H+ [cytosol] + Phosphate [cytosol] + Cadmium [extracellular space]
   Genes: NZ_CP068170_1_1427 or NZ_CP068170_1_982

13. Cellobiose transport via PEP:Pyr PTS
   Phosphoenolpyruvate [periplasm] + Cellobiose [extracellular space] -> Pyruvate [periplasm] + 6pgg c [cytosol]
   Genes: NZ_CP068170_1_1027

14. Cellobiose transport via PEP:Pyr PTS
   Phosphoenolpyruvate [cytosol] + Cellobiose [extracellular space] -> Pyruvate [periplasm] + 6pgg c [cytosol]
   Genes: NZ_CP068170_1_1027 or (NZ_CP068170_1_2368 and NZ_CP068170_1_3300)

15. Choline transport via ABC system
   ATP [cytosol] + H2O [cytosol] + Choline [extracellular space] -> ADP [cytosol] + Choline [cytosol] + H+ [cytosol] + Phosphate [cytosol]
   Genes: NZ_CP068170_1_2060 or NZ_CP068170_1_3004 or (NZ_CP068170_1_3003 and NZ_CP068170_1_518)

16. Choline sulfate transport in via ABC system
   ATP [cytosol] + H2O [cytosol] + Choline sulfate [extracellular space] -> ADP [cytosol] + H+ [cytosol] + Phosphate [cytosol] + Choline sulfate [cytosol]
   Genes: NZ_CP068170_1_3004

17. COAt
   CoA [extracellular space] <-> CoA [cytosol]

18. L-carnitine transport via ABC system
   ATP [cytosol] + H2O [cytosol] + L-Carnitine [extracellular space] -> ADP [cytosol] + L-Carnitine [cytosol] + H+ [cytosol] + Phosphate [cytosol]
   Genes: NZ_CP068170_1_3004 or (NZ_CP068170_1_3003 and NZ_CP068170_1_518)

19. Copper export via ATPase, EC 3.6.3.4
   ATP [cytosol] + Cu2+ [cytosol] + H2O [cytosol] -> ADP [cytosol] + H+ [cytosol] + Phosphate [cytosol] + Cu2+ [extracellular space]
   Genes: NZ_CP068170_1_1190 or NZ_CP068170_1_1427

20. Cytidine transport in via proton symport
   Cytidine [extracellular space] + H+ [extracellular space] -> Cytidine [cytosol] + H+ [cytosol]

21. D-alanine transport via proton symport
   D-Alanine [extracellular space] + H+ [extracellular space] <-> D-Alanine [cytosol] + H+ [cytosol]
   Genes: NZ_CP068170_1_2832

22. Dodecanoate transport via proton symport
   Dodecanoate (n-C12:0) [periplasm] + H+ [periplasm] -> Dodecanoate (n-C12:0) [cytosol] + H+ [cytosol]

23. Dextrin transport in via proton symport
   H+ [extracellular space] + Dextrin [extracellular space] -> H+ [cytosol] + Dextrin [cytosol]

24. Dipeptide transport via ABC system  cgly
   ATP [cytosol] + H2O [cytosol] + Cys-Gly [extracellular space] -> ADP [cytosol] + Cys-Gly [cytosol] + H+ [cytosol] + Phosphate [cytosol]
   Genes: NZ_CP068170_1_1858 and NZ_CP068170_1_1860 and NZ_CP068170_1_1861 and NZ_CP068170_1_1862

25. Ethanolamine transport inout via proton symport
   Ethanolamine [extracellular space] + H+ [extracellular space] -> Ethanolamine [cytosol] + H+ [cytosol]
   Genes: NZ_CP068170_1_2005

26. Iron (II) transport via ABC system
   ATP [cytosol] + H2O [cytosol] + Fe2+ [extracellular space] -> ADP [cytosol] + Fe2+ [cytosol] + H+ [cytosol] + Phosphate [cytosol]
   Genes: NZ_CP068170_1_1199 or NZ_CP068170_1_1430 or NZ_CP068170_1_2456 or NZ_CP068170_1_985 or (NZ_CP068170_1_1199 and NZ_CP068170_1_1200) or (NZ_CP068170_1_984 and NZ_CP068170_1_985)

27. Iron (III) transport via ABC system, EC 3.6.3.30
   ATP [cytosol] + H2O [cytosol] + Fe3+ [extracellular space] -> ADP [cytosol] + Fe3+ [cytosol] + H+ [cytosol] + Phosphate [cytosol]
   Genes: NZ_CP068170_1_1430 or NZ_CP068170_1_325

28. Iron  III  dicitrate transport via ABC system
   ATP [cytosol] + H2O [cytosol] + 2 Citrate [extracellular space] + Fe3+ [extracellular space] -> ADP [cytosol] + 2 Citrate [cytosol] + Fe3+ [cytosol] + H+ [cytosol] + Phosphate [cytosol]
   Genes: NZ_CP068170_1_2449

29. Folate transport via proton simport
   H+ [extracellular space] + Folate [extracellular space] <-> H+ [cytosol] + Folate [cytosol]

30. Formate transport in via proton symport
   Formate [extracellular space] + H+ [extracellular space] -> Formate [cytosol] + H+ [cytosol]
   Genes: NZ_CP068170_1_153

31. D-fructose transport via PEP:Pyr PTS
   Phosphoenolpyruvate [cytosol] + D-Fructose [extracellular space] -> D-Fructose 1-phosphate [cytosol] + Pyruvate [cytosol]
   Genes: NZ_CP068170_1_1317 or NZ_CP068170_1_1978 or (NZ_CP068170_1_1317 and NZ_CP068170_1_2151) or (NZ_CP068170_1_1553 and NZ_CP068170_1_1978 and NZ_CP068170_1_288) or (NZ_CP068170_1_1553 and NZ_CP068170_1_1789 and NZ_CP068170_1_1791 and NZ_CP068170_1_255 and NZ_CP068170_1_288)

32. D-galactose transport via ABC system, EC 3.6.3.17
   ATP [cytosol] + H2O [cytosol] + D-Galactose [extracellular space] -> ADP [cytosol] + D-Galactose [cytosol] + H+ [cytosol] + Phosphate [cytosol]
   Genes: NZ_CP068170_1_1004 and NZ_CP068170_1_1005

33. D-glucosamine transport via PEP:Pyr PTS
   Phosphoenolpyruvate [cytosol] + D-Glucosamine [extracellular space] -> D-Glucosamine 6-phosphate [cytosol] + Pyruvate [cytosol]
   Genes: (NZ_CP068170_1_1553 and NZ_CP068170_1_1593 and NZ_CP068170_1_288) or (NZ_CP068170_1_2506 and NZ_CP068170_1_2507 and NZ_CP068170_1_2508)

34. Gamma butyrobetaine transport in via ABC system
   ATP [cytosol] + H2O [cytosol] + Gamma-butyrobetaine [extracellular space] -> ADP [cytosol] + Gamma-butyrobetaine [cytosol] + H+ [cytosol] + Phosphate [cytosol]
   Genes: NZ_CP068170_1_3004

35. D-glucose transport via PEP:Pyr PTS
   Phosphoenolpyruvate [cytosol] + D-Glucose [extracellular space] -> D-Glucose 6-phosphate [cytosol] + Pyruvate [cytosol]
   Genes: NZ_CP068170_1_147 or (NZ_CP068170_1_147 and NZ_CP068170_1_2510) or (NZ_CP068170_1_147 and NZ_CP068170_1_2697) or (NZ_CP068170_1_1553 and NZ_CP068170_1_2510 and NZ_CP068170_1_288) or (NZ_CP068170_1_2506 and NZ_CP068170_1_2507 and NZ_CP068170_1_2508)

36. L-glutamine transport via ABC system, EC 3.6.3.21
   ATP [cytosol] + H2O [cytosol] + L-Glutamine [extracellular space] -> ADP [cytosol] + L-Glutamine [cytosol] + H+ [cytosol] + Phosphate [cytosol]
   Genes: NZ_CP068170_1_1167 or NZ_CP068170_1_1204 or NZ_CP068170_1_1265 or (NZ_CP068170_1_2662 and NZ_CP068170_1_2721)

37. L-glutamate transport via ABC system, EC 3.6.3.21
   ATP [cytosol] + H2O [cytosol] + L-Glutamate [extracellular space] -> ADP [cytosol] + L-Glutamate [cytosol] + H+ [cytosol] + Phosphate [cytosol]
   Genes: NZ_CP068170_1_1167 or (NZ_CP068170_1_1167 and NZ_CP068170_1_1168)

38. L glutamate transport via proton symport  reversible
   L-Glutamate [extracellular space] + H+ [extracellular space] <-> L-Glutamate [cytosol] + H+ [cytosol]
   Genes: NZ_CP068170_1_490

39. Glucan transport via ATP transporter
   ATP [cytosol] + H2O [cytosol] + Beta-1,3/1,4-glucan (Barley, n=6, Glc beta1->3,4 Glc) [extracellular space] -> ADP [cytosol] + H+ [cytosol] + Phosphate [cytosol] + Beta-1,3/1,4-glucan (Barley, n=6, Glc beta1->3,4 Glc) [cytosol]

40. Glucan transport via ATP transporter
   ATP [cytosol] + H2O [cytosol] + Beta-1,3/1,4-glucan (Barley, n=4, Glc beta1->3,4 Glc) [extracellular space] -> ADP [cytosol] + H+ [cytosol] + Phosphate [cytosol] + Beta-1,3/1,4-glucan (Barley, n=4, Glc beta1->3,4 Glc) [cytosol]

41. Na+/glutamate symport
   L-Glutamate [extracellular space] + Sodium [extracellular space] -> L-Glutamate [cytosol] + Sodium [cytosol]
   Genes: NZ_CP068170_1_2796 or NZ_CP068170_1_490

42. Glycine transport via ABC system
   ATP [cytosol] + H2O [cytosol] + Glycine [periplasm] -> ADP [cytosol] + Glycine [cytosol] + H+ [cytosol] + Phosphate [cytosol]
   Genes: NZ_CP068170_1_1167

43. Glycine betaine transport via ABC system
   ATP [cytosol] + H2O [cytosol] + Glycine betaine [extracellular space] -> ADP [cytosol] + Glycine betaine [cytosol] + H+ [cytosol] + Phosphate [cytosol]
   Genes: NZ_CP068170_1_2060 or NZ_CP068170_1_3004 or NZ_CP068170_1_386 or (NZ_CP068170_1_3003 and NZ_CP068170_1_518)

44. Glycine betaine transport via proton symport, reversible
   Glycine betaine [extracellular space] + H+ [extracellular space] <-> Glycine betaine [cytosol] + H+ [cytosol]

45. Sn-Glycerol 3-phosphate transport via ABC system, EC 3.6.3.20
   ATP [cytosol] + H2O [cytosol] + Glycerol 3-phosphate [extracellular space] -> ADP [cytosol] + Glycerol 3-phosphate [cytosol] + H+ [cytosol] + Phosphate [cytosol]
   Genes: NZ_CP068170_1_281 or (NZ_CP068170_1_282 and NZ_CP068170_1_284)

46. Bicarbonate transport via ABC
   ATP [cytosol] + H2O [cytosol] + Bicarbonate [extracellular space] -> ADP [cytosol] + H+ [cytosol] + Bicarbonate [cytosol] + Phosphate [cytosol]
   Genes: NZ_CP068170_1_580

47. Hexadecanoate transport via proton symport
   H+ [periplasm] + Hexadecanoate (n-C16:0) [periplasm] -> H+ [cytosol] + Hexadecanoate (n-C16:0) [cytosol]

48. Mercury transport
   Hg2+ [extracellular space] <-> Hg2+ [cytosol]

49. L-histidine transport via ABC system, EC 3.6.3.21
   ATP [cytosol] + H2O [cytosol] + L-Histidine [extracellular space] -> ADP [cytosol] + H+ [cytosol] + L-Histidine [cytosol] + Phosphate [cytosol]
   Genes: NZ_CP068170_1_2722

50. Ydroxyphenylacetate transport in via proton symporter
   H+ [extracellular space] + 4-Hydroxyphenylacetate [extracellular space] <-> H+ [cytosol] + 4-Hydroxyphenylacetate [cytosol]

51. Hydroquinone transport inout via proton symport
   H+ [extracellular space] + Hydroquinone [extracellular space] <-> H+ [cytosol] + Hydroquinone [cytosol]

52. L-isoleucine transport via ABC system
   ATP [cytosol] + H2O [cytosol] + L-Isoleucine [extracellular space] -> ADP [cytosol] + H+ [cytosol] + L-Isoleucine [cytosol] + Phosphate [cytosol]
   Genes: NZ_CP068170_1_2909

53. L isoleucine reversible transport via proton symport
   H+ [extracellular space] + L-Isoleucine [extracellular space] <-> H+ [cytosol] + L-Isoleucine [cytosol]
   Genes: NZ_CP068170_1_1060 or (NZ_CP068170_1_1059 and NZ_CP068170_1_1060)

54. Inositol transport in via ABC transport
   ATP [cytosol] + H2O [cytosol] + Myo-Inositol [extracellular space] -> ADP [cytosol] + H+ [cytosol] + Myo-Inositol [cytosol] + Phosphate [cytosol]
   Genes: NZ_CP068170_1_518

55. Potassium ABC transporter, EC 3.6.3.12
   ATP [cytosol] + H2O [cytosol] + Potassium [extracellular space] -> ADP [cytosol] + H+ [cytosol] + Potassium [cytosol] + Phosphate [cytosol]
   Genes: NZ_CP068170_1_2726 or (NZ_CP068170_1_2724 and NZ_CP068170_1_2725)

56. Potassium transport via uniport (facilitated diffusion)
   Potassium [extracellular space] -> Potassium [cytosol]
   Genes: NZ_CP068170_1_2447

57. Lactose transport via PEP:Pyr PTS
   Phosphoenolpyruvate [cytosol] + Lactose [extracellular space] -> Pyruvate [cytosol] + Lactose-6-phosphate [cytosol]
   Genes: NZ_CP068170_1_2921 and NZ_CP068170_1_2922

58. Lactose transport via ABC system (import)
   ATP [cytosol] + H2O [cytosol] + Lactose [extracellular space] -> ADP [cytosol] + H+ [cytosol] + Lactose [cytosol] + Phosphate [cytosol]
   Genes: NZ_CP068170_1_254 and NZ_CP068170_1_282

59. L-leucine transport via ABC system
   ATP [cytosol] + H2O [cytosol] + L-Leucine [extracellular space] -> ADP [cytosol] + H+ [cytosol] + L-Leucine [cytosol] + Phosphate [cytosol]
   Genes: NZ_CP068170_1_2909

60. L leucine reversible transport via proton symport
   H+ [extracellular space] + L-Leucine [extracellular space] <-> H+ [cytosol] + L-Leucine [cytosol]
   Genes: NZ_CP068170_1_1060 or (NZ_CP068170_1_1059 and NZ_CP068170_1_1060)

61. Laminoribiose transport via ABC-transporter
   ATP [cytosol] + H2O [cytosol] + Laminaribiose [extracellular space] -> ADP [cytosol] + H+ [cytosol] + Phosphate [cytosol] + Laminaribiose [cytosol]

62. Malate HNa lactate antiporter
   L-Lactate [cytosol] + Sodium [cytosol] + 2 H+ [extracellular space] + L-Malate [extracellular space] -> 2 H+ [cytosol] + L-Malate [cytosol] + L-Lactate [extracellular space] + Sodium [extracellular space]
   Genes: NZ_CP068170_1_2674

63. Maltose transport via ABC system, EC 3.6.3.19
   ATP [cytosol] + H2O [cytosol] + Maltose [extracellular space] -> ADP [cytosol] + H+ [cytosol] + Maltose [cytosol] + Phosphate [cytosol]
   Genes: NZ_CP068170_1_281 or (NZ_CP068170_1_2662 and NZ_CP068170_1_280) or (NZ_CP068170_1_282 and NZ_CP068170_1_284)

64. Maltohexaose transport via ABC system
   ATP [cytosol] + H2O [cytosol] + Maltohexaose [extracellular space] -> ADP [cytosol] + H+ [cytosol] + Maltohexaose [cytosol] + Phosphate [cytosol]
   Genes: NZ_CP068170_1_2662 and NZ_CP068170_1_280

65. Maltose transport via PEP:Pyr PTS
   Phosphoenolpyruvate [cytosol] + Maltose [extracellular space] -> Maltose 6'-phosphate [cytosol] + Pyruvate [cytosol]
   Genes: (NZ_CP068170_1_147 and NZ_CP068170_1_2697) or (NZ_CP068170_1_1553 and NZ_CP068170_1_288 and NZ_CP068170_1_3349)

66. Maltotriose transport via ABC system, EC 3.6.3
   ATP [cytosol] + H2O [cytosol] + Maltotriose [extracellular space] -> ADP [cytosol] + H+ [cytosol] + Maltotriose [cytosol] + Phosphate [cytosol]
   Genes: NZ_CP068170_1_2662 and NZ_CP068170_1_280

67. D-mannose transport via PEP:Pyr PTS
   Phosphoenolpyruvate [cytosol] + D-Mannose [extracellular space] -> D-Mannose 6-phosphate [cytosol] + Pyruvate [cytosol]
   Genes: (NZ_CP068170_1_1553 and NZ_CP068170_1_2150 and NZ_CP068170_1_288) or (NZ_CP068170_1_2506 and NZ_CP068170_1_2507 and NZ_CP068170_1_2508)

68. L-methionine transport via ABC system
   ATP [cytosol] + H2O [cytosol] + L-Methionine [extracellular space] -> ADP [cytosol] + H+ [cytosol] + L-Methionine [cytosol] + Phosphate [cytosol]
   Genes: NZ_CP068170_1_63 or (NZ_CP068170_1_2188 and NZ_CP068170_1_2189 and NZ_CP068170_1_2190) or (NZ_CP068170_1_724 and NZ_CP068170_1_725 and NZ_CP068170_1_726)

69. L methionine S oxide transport via ABC system
   ATP [cytosol] + H2O [cytosol] + L Methionine S oxide [extracellular space] -> ADP [cytosol] + H+ [cytosol] + Phosphate [cytosol] + L Methionine S oxide [cytosol]
   Genes: NZ_CP068170_1_63 or (NZ_CP068170_1_724 and NZ_CP068170_1_725 and NZ_CP068170_1_726)

70. L methionine R oxide transport via ABC system
   ATP [cytosol] + H2O [cytosol] + L methionine R oxide [extracellular space] -> ADP [cytosol] + H+ [cytosol] + Phosphate [cytosol] + L methionine R oxide [cytosol]
   Genes: NZ_CP068170_1_63 or (NZ_CP068170_1_724 and NZ_CP068170_1_725 and NZ_CP068170_1_726)

71. Magnesium transport via ABC system, EC 3.6.3.2
   ATP [cytosol] + H2O [cytosol] + Magnesium [extracellular space] -> ADP [cytosol] + H+ [cytosol] + Magnesium [cytosol] + Phosphate [cytosol]
   Genes: NZ_CP068170_1_67

72. Magnesium transport in/out via permease (no H+)
   Magnesium [extracellular space] -> Magnesium [cytosol]
   Genes: NZ_CP068170_1_1252 or NZ_CP068170_1_1398 or NZ_CP068170_1_2787

73. Manganese transport via ABC system, EC 3.6.3.35
   ATP [cytosol] + H2O [cytosol] + Mn2+ [extracellular space] -> ADP [cytosol] + H+ [cytosol] + Mn2+ [cytosol] + Phosphate [cytosol]
   Genes: NZ_CP068170_1_132 or NZ_CP068170_1_386 or NZ_CP068170_1_394

74. Mannitol transport via PEP:Pyr PTS
   Phosphoenolpyruvate [cytosol] + D-Mannitol [extracellular space] -> D-Mannitol 1-phosphate [cytosol] + Pyruvate [cytosol]
   Genes: NZ_CP068170_1_1553 and NZ_CP068170_1_288

75. Molybdate transport via ABC system, EC 3.6.3.29
   ATP [cytosol] + H2O [cytosol] + Molybdate [extracellular space] -> ADP [cytosol] + H+ [cytosol] + Molybdate [cytosol] + Phosphate [cytosol]
   Genes: NZ_CP068170_1_76

76. NADH: quinone oxidoreductas, NQR-type
   4 H+ [cytosol] + Sodium [cytosol] + NADH [cytosol] + Ubiquinone-8 [cytosol] -> NAD+ [cytosol] + Ubiquinol-8 [cytosol] + 3 H+ [periplasm] + Sodium [periplasm]
   Genes: NZ_CP068170_1_1259

77. Ammonia ireversible transport (periplasm)
   H+ [periplasm] + Ammonium [periplasm] -> H+ [cytosol] + Ammonium [cytosol]
   Genes: NZ_CP068170_1_1481

78. Nickel transport via ABC system, EC 3.6.3.24
   ATP [cytosol] + H2O [cytosol] + Nickel [extracellular space] -> ADP [cytosol] + H+ [cytosol] + Nickel [cytosol] + Phosphate [cytosol]
   Genes: NZ_CP068170_1_320

79. Nitrate transport in via proton symport
   H+ [extracellular space] + Nitrate [extracellular space] -> H+ [cytosol] + Nitrate [cytosol]

80. O-antigen unit (O5) translocase
   H+ [periplasm] + Undecaprenyl diphosphate galactose-rhamnose-mannose-abequose-acetyl [cytosol] -> H+ [cytosol] + Undecaprenyl diphosphate galactose-rhamnose-mannose-abequose-acetyl [periplasm]

81. O-antigen unit (O5) translocase
   Undecaprenyl diphosphate galactose-rhamnose-mannose-abequose-acetyl [periplasm] -> Undecaprenyl diphosphate galactose-rhamnose-mannose-abequose-acetyl [extracellular space]

82. Octadecanoate transport via proton symport
   H+ [periplasm] + Octadecanoate (n-C18:0) [periplasm] -> H+ [cytosol] + Octadecanoate (n-C18:0) [cytosol]

83. Octadecenoate transport via proton symport
   H+ [periplasm] + Octadecenoate (n-C18:1) [periplasm] -> H+ [cytosol] + Octadecenoate (n-C18:1) [cytosol]

84. Pdima translocase
   Phthiocerol dimycocerosate A (Mtb) [cytosol] -> Phthiocerol dimycocerosate A (Mtb) [extracellular space]

85. Phosphate transport via ABC system, EC 3.6.3.27
   ATP [cytosol] + H2O [cytosol] + Phosphate [extracellular space] -> ADP [cytosol] + H+ [cytosol] + 2 Phosphate [cytosol]
   Genes: NZ_CP068170_1_3219 or (NZ_CP068170_1_3216 and NZ_CP068170_1_3217 and NZ_CP068170_1_3218 and NZ_CP068170_1_3219)

86. Phosphate transport in/out via three Na+ symporter
   3 Sodium [extracellular space] + Phosphate [extracellular space] -> 3 Sodium [cytosol] + Phosphate [cytosol]
   Genes: NZ_CP068170_1_1187

87. L-proline transport via ABC system
   ATP [cytosol] + H2O [cytosol] + L-Proline [extracellular space] -> ADP [cytosol] + H+ [cytosol] + Phosphate [cytosol] + L-Proline [cytosol]
   Genes: NZ_CP068170_1_1204 or NZ_CP068170_1_3004 or NZ_CP068170_1_386 or (NZ_CP068170_1_2061 and NZ_CP068170_1_2662) or (NZ_CP068170_1_3003 and NZ_CP068170_1_518)

88. Putrescine transport via ABC system, EC 3.6.3.31
   ATP [cytosol] + H2O [cytosol] + Putrescine [extracellular space] -> ADP [cytosol] + H+ [cytosol] + Phosphate [cytosol] + Putrescine [cytosol]
   Genes: NZ_CP068170_1_2285 or NZ_CP068170_1_2662 or (NZ_CP068170_1_2285 and NZ_CP068170_1_693)

89. Raffinose transport in via proton symport
   H+ [extracellular space] + Raffinose [extracellular space] -> H+ [cytosol] + Raffinose [cytosol]

90. Riboflavin transport in via proton symport
   H+ [extracellular space] + Riboflavin [extracellular space] -> H+ [cytosol] + Riboflavin [cytosol]

91. L-rhamnose transport (ATP-dependent)
   ATP [cytosol] + H2O [cytosol] + L-Rhamnose [extracellular space] -> ADP [cytosol] + H+ [cytosol] + Phosphate [cytosol] + L-Rhamnose [cytosol]
   Genes: NZ_CP068170_1_1859

92. Ferredoxin:NAD oxidoreductase ( 2 protons traslocation)
   3 H+ [cytosol] + NAD+ [cytosol] + Ferredoxin (reduced form 4:2) [cytosol] -> NADH [cytosol] + 2 H+ [extracellular space] + Ferredoxin (oxidized form 4:2) [cytosol]
   Genes: NZ_CP068170_1_1255 and NZ_CP068170_1_1256 and NZ_CP068170_1_1257 and NZ_CP068170_1_1258 and NZ_CP068170_1_1259 and NZ_CP068170_1_1260

93. Salicin transport via PEP:Pyr PTS
   Phosphoenolpyruvate [cytosol] + Salicin [extracellular space] -> Pyruvate [cytosol] + Salicin 6-phosphate [cytosol]
   Genes: NZ_CP068170_1_141 or (NZ_CP068170_1_1553 and NZ_CP068170_1_1794 and NZ_CP068170_1_288)

94. Sulfate transport in via proton symport
   H+ [extracellular space] + Sulfate [extracellular space] -> H+ [cytosol] + Sulfate [cytosol]
   Genes: NZ_CP068170_1_2031

95. Spermidine transport via ABC system, EC 3.6.3.31
   ATP [cytosol] + H2O [cytosol] + Spermidine [extracellular space] -> ADP [cytosol] + H+ [cytosol] + Phosphate [cytosol] + Spermidine [cytosol]
   Genes: NZ_CP068170_1_2285 or NZ_CP068170_1_2662 or (NZ_CP068170_1_2285 and NZ_CP068170_1_693) or (NZ_CP068170_1_692 and NZ_CP068170_1_694)

96. Sulfur diffusion
   Sulfur [extracellular space] <-> Sulfur [cytosol]
   Genes: none (spontaneous)

97. Sucrose transport via PEP:Pyr PTS
   Phosphoenolpyruvate [cytosol] + Sucrose [extracellular space] -> Pyruvate [cytosol] + Sucrose 6-phosphate [cytosol]
   Genes: NZ_CP068170_1_147 or NZ_CP068170_1_249 or (NZ_CP068170_1_1553 and NZ_CP068170_1_288)

98. Sulfate transport via ABC system, EC 3.6.3.25
   ATP [cytosol] + H2O [cytosol] + Sulfate [extracellular space] -> ADP [cytosol] + H+ [cytosol] + Phosphate [cytosol] + Sulfate [cytosol]
   Genes: NZ_CP068170_1_2461 or NZ_CP068170_1_266 or NZ_CP068170_1_2976 or NZ_CP068170_1_76

99. Taurine transport via ABC system, EC 3.6.3.36
   ATP [cytosol] + H2O [cytosol] + Taurine [extracellular space] -> ADP [cytosol] + H+ [cytosol] + Phosphate [cytosol] + Taurine [cytosol]
   Genes: NZ_CP068170_1_580

100. Thymine transport inout via proton symport
   H+ [extracellular space] + Thymine [extracellular space] <-> H+ [cytosol] + Thymine [cytosol]

101. Trehalose transport via PEP:Pyr PTS, EC 2.7.1.69
   Phosphoenolpyruvate [cytosol] + Trehalose [extracellular space] -> Pyruvate [cytosol] + Alpha,alpha'-Trehalose 6-phosphate [cytosol]
   Genes: (NZ_CP068170_1_147 and NZ_CP068170_1_210) or (NZ_CP068170_1_1553 and NZ_CP068170_1_288)

102. Thiosulfate transport via ABC system, EC 3.6.3.25
   ATP [cytosol] + H2O [cytosol] + Thiosulfate [extracellular space] -> ADP [cytosol] + H+ [cytosol] + Phosphate [cytosol] + Thiosulfate [cytosol]
   Genes: NZ_CP068170_1_266 or NZ_CP068170_1_2976 or NZ_CP068170_1_76

103. Tetradecanoate transport via proton symport
   H+ [periplasm] + Tetradecanoate (n-C14:0) [periplasm] -> H+ [cytosol] + Tetradecanoate (n-C14:0) [cytosol]

104. Uracil transport in via proton symport
   H+ [extracellular space] + Uracil [extracellular space] -> H+ [cytosol] + Uracil [cytosol]
   Genes: NZ_CP068170_1_2886

105. L-valine transport via ABC system
   ATP [cytosol] + H2O [cytosol] + L-Valine [extracellular space] -> ADP [cytosol] + H+ [cytosol] + Phosphate [cytosol] + L-Valine [cytosol]
   Genes: NZ_CP068170_1_2909

106. L valine reversible transport via proton symport
   H+ [extracellular space] + L-Valine [extracellular space] <-> H+ [cytosol] + L-Valine [cytosol]
   Genes: NZ_CP068170_1_1060 or (NZ_CP068170_1_1059 and NZ_CP068170_1_1060)

107. Xanthine transport in via proton symport
   H+ [extracellular space] + Xanthine [extracellular space] -> H+ [cytosol] + Xanthine [cytosol]
   Genes: NZ_CP068170_1_438

108. Xylotriose ABC transport
   ATP [cytosol] + H2O [cytosol] + Xylotriose [extracellular space] -> ADP [cytosol] + H+ [cytosol] + Phosphate [cytosol] + Xylotriose [cytosol]

109. D-xylose transport via ABC system
   ATP [cytosol] + H2O [cytosol] + D-Xylose [extracellular space] -> ADP [cytosol] + H+ [cytosol] + Phosphate [cytosol] + D-Xylose [cytosol]
   Genes: NZ_CP068170_1_1004 or NZ_CP068170_1_1859 or (NZ_CP068170_1_1004 and NZ_CP068170_1_1006)

110. Oligo-xylan ABC transport
   ATP [cytosol] + H2O [cytosol] + Xylan (4 backbone units, 1 glcur side chain) [extracellular space] -> ADP [cytosol] + H+ [cytosol] + Phosphate [cytosol] + Xylan (4 backbone units, 1 glcur side chain) [cytosol]
   Genes: NZ_CP068170_1_1859

111. Xylobiose ABC transport
   ATP [cytosol] + H2O [cytosol] + Xylobiose [extracellular space] -> ADP [cytosol] + H+ [cytosol] + Phosphate [cytosol] + Xylobiose [cytosol]

112. Zinc transport via ABC system, EC 3.6.3.5
   ATP [cytosol] + H2O [cytosol] + Zinc [extracellular space] -> ADP [cytosol] + H+ [cytosol] + Phosphate [cytosol] + Zinc [cytosol]
   Genes: NZ_CP068170_1_325 or NZ_CP068170_1_386 or NZ_CP068170_1_394

113. Acetoin transport via ABC system
   ATP [cytosol] + H2O [cytosol] + R Acetoin [extracellular space] -> ADP [cytosol] + H+ [cytosol] + Phosphate [cytosol] + R Acetoin [cytosol]
   Genes: NZ_CP068170_1_1930 and NZ_CP068170_1_194 and NZ_CP068170_1_321

114. Acetoin efflux  via ABC system
   ATP [cytosol] + H2O [cytosol] + R Acetoin [cytosol] -> ADP [cytosol] + H+ [cytosol] + Phosphate [cytosol] + R Acetoin [extracellular space]
   Genes: NZ_CP068170_1_1930 and NZ_CP068170_1_194 and NZ_CP068170_1_321

115. Cobalt transport via ABC system
   ATP [cytosol] + H2O [cytosol] + Co2+ [extracellular space] -> ADP [cytosol] + Co2+ [cytosol] + H+ [cytosol] + Phosphate [cytosol]
   Genes: NZ_CP068170_1_102 or NZ_CP068170_1_2260 or (NZ_CP068170_1_275 and NZ_CP068170_1_276) or (NZ_CP068170_1_3057 and NZ_CP068170_1_3058 and NZ_CP068170_1_3059)

116. Cobalt (Co+2) transport via diffusion (extracellular to cytoplasm)
   Co2+ [cytosol] <-> Co2+ [extracellular space]
   Genes: NZ_CP068170_1_1252

117. Nitrite transport in via proton symport, reversible
   H+ [extracellular space] + Nitrite [extracellular space] <-> H+ [cytosol] + Nitrite [cytosol]
   Genes: NZ_CP068170_1_153

118. Nitrite transport out via proton antiport
   Nitrite [cytosol] + H+ [extracellular space] -> H+ [cytosol] + Nitrite [extracellular space]
   Genes: NZ_CP068170_1_153

119. D-ribose transport via ABC system, EC 3.6.3.17
   ATP [cytosol] + H2O [cytosol] + D-Ribose [extracellular space] -> ADP [cytosol] + H+ [cytosol] + Phosphate [cytosol] + D-Ribose [cytosol]
   Genes: NZ_CP068170_1_1004 or (NZ_CP068170_1_1004 and NZ_CP068170_1_75) or (NZ_CP068170_1_1004 and NZ_CP068170_1_2131 and NZ_CP068170_1_251)

120. D ribose transport out via ABC system
   ATP [cytosol] + H2O [cytosol] + D-Ribose [cytosol] -> ADP [cytosol] + H+ [cytosol] + Phosphate [cytosol] + D-Ribose [extracellular space]
   Genes: NZ_CP068170_1_1004 and NZ_CP068170_1_2131 and NZ_CP068170_1_251

Genes: NZ_CP068170_1_147, NZ_CP068170_1_3274, NZ_CP068170_1_1553, NZ_CP068170_1_288, NZ_CP068170_1_1930, NZ_CP068170_1_194, NZ_CP068170_1_321, NZ_CP068170_1_2909, NZ_CP068170_1_1006, NZ_CP068170_1_281, NZ_CP068170_1_1794, NZ_CP068170_1_1167, NZ_CP068170_1_490, NZ_CP068170_1_609, NZ_CP068170_1_1427, NZ_CP068170_1_982, NZ_CP068170_1_1027, NZ_CP068170_1_2368, NZ_CP068170_1_3300, NZ_CP068170_1_2060, NZ_CP068170_1_3004, NZ_CP068170_1_3003, NZ_CP068170_1_518, NZ_CP068170_1_102, NZ_CP068170_1_2260, NZ_CP068170_1_275, NZ_CP068170_1_276, NZ_CP068170_1_3057, NZ_CP068170_1_3058, NZ_CP068170_1_3059, NZ_CP068170_1_1252, NZ_CP068170_1_1190, NZ_CP068170_1_2832, NZ_CP068170_1_1858, NZ_CP068170_1_1860, NZ_CP068170_1_1861, NZ_CP068170_1_1862, NZ_CP068170_1_2005, NZ_CP068170_1_1199, NZ_CP068170_1_1430, NZ_CP068170_1_2456, NZ_CP068170_1_985, NZ_CP068170_1_1200, NZ_CP068170_1_984, NZ_CP068170_1_325, NZ_CP068170_1_2449, NZ_CP068170_1_153, NZ_CP068170_1_1317, NZ_CP068170_1_1978, NZ_CP068170_1_2151, NZ_CP068170_1_1789, NZ_CP068170_1_1791, NZ_CP068170_1_255, NZ_CP068170_1_1004, NZ_CP068170_1_1005, NZ_CP068170_1_1593, NZ_CP068170_1_2506, NZ_CP068170_1_2507, NZ_CP068170_1_2508, NZ_CP068170_1_2510, NZ_CP068170_1_2697, NZ_CP068170_1_1204, NZ_CP068170_1_1265, NZ_CP068170_1_2662, NZ_CP068170_1_2721, NZ_CP068170_1_1168, NZ_CP068170_1_2796, NZ_CP068170_1_386, NZ_CP068170_1_282, NZ_CP068170_1_284, NZ_CP068170_1_580, NZ_CP068170_1_2722, NZ_CP068170_1_1060, NZ_CP068170_1_1059, NZ_CP068170_1_2726, NZ_CP068170_1_2724, NZ_CP068170_1_2725, NZ_CP068170_1_2447, NZ_CP068170_1_2921, NZ_CP068170_1_2922, NZ_CP068170_1_254, NZ_CP068170_1_2674, NZ_CP068170_1_280, NZ_CP068170_1_3349, NZ_CP068170_1_2150, NZ_CP068170_1_63, NZ_CP068170_1_2188, NZ_CP068170_1_2189, NZ_CP068170_1_2190, NZ_CP068170_1_724, NZ_CP068170_1_725, NZ_CP068170_1_726, NZ_CP068170_1_67, NZ_CP068170_1_1398, NZ_CP068170_1_2787, NZ_CP068170_1_132, NZ_CP068170_1_394, NZ_CP068170_1_76, NZ_CP068170_1_1259, NZ_CP068170_1_1481, NZ_CP068170_1_320, NZ_CP068170_1_3219, NZ_CP068170_1_3216, NZ_CP068170_1_3217, NZ_CP068170_1_3218, NZ_CP068170_1_1187, NZ_CP068170_1_2061, NZ_CP068170_1_2285, NZ_CP068170_1_693, NZ_CP068170_1_75, NZ_CP068170_1_2131, NZ_CP068170_1_251, NZ_CP068170_1_1859, NZ_CP068170_1_1255, NZ_CP068170_1_1256, NZ_CP068170_1_1257, NZ_CP068170_1_1258, NZ_CP068170_1_1260, NZ_CP068170_1_141, NZ_CP068170_1_2031, NZ_CP068170_1_692, NZ_CP068170_1_694, NZ_CP068170_1_249, NZ_CP068170_1_2461, NZ_CP068170_1_266, NZ_CP068170_1_2976, NZ_CP068170_1_210, NZ_CP068170_1_2886, NZ_CP068170_1_438